Phospholipid Biosynthesis CL(16:0/15:0cycw5/15:0cycw5/18:1(9Z)) (SMP0121551, PW122859)

Organism: Pseudomonas aeruginosa
Category: Metabolic
Propagated by homology from PW001224

Description:
Phospholipids are membrane components in P. aeruginosa. All phospholipids contain sn-glycerol-3-phosphate esterified with fatty acids at the sn-1 and sn-2 positions. The reaction starts from a glycerone phosphate (dihydroxyacetone phosphate) produced in glycolysis. The glycerone phosphate is transformed into an sn-glycerol 3-phosphate (glycerol 3 phosphate) by NADPH-driven glycerol-3-phosphate dehydrogenase. sn-Glycerol 3-phosphate is transformed to a 1-acyl-sn-glycerol 3-phosphate (lysophosphatidic acid). This can be achieved by an sn-glycerol-3-phosphate acyltransferase that interacts either with a long-chain acyl-CoA or with an acyl-[acp]. The 1-acyl-sn-glycerol 3-phosphate is transformed into a 1,2-diacyl-sn-glycerol 3-phosphate (phosphatidic acid) through a 1-acylglycerol-3-phosphate O-acyltransferase. This compound is then converted into a CPD-diacylglycerol through a CTP phosphatidate cytididyltransferase. CPD-diacylglycerol can be transformed either into an L-1-phosphatidylserine or an L-1-phosphatidylglycerol-phosphate through a phosphatidylserine synthase or a phosphatidylglycerophosphate synthase, respectively. The L-1-phosphatidylserine transforms into L-1-phosphatidylethanolamine through a phosphatidylserine decarboxylase. On the other hand, L-1-phosphatidylglycerol-phosphate gets transformed into an L-1-phosphatidyl-glycerol through a phosphatidylglycerophosphatase. These 2 products combine to produce a cardiolipin and an ethanolamine. The L-1 phosphatidyl-glycerol can also interact with cardiolipin synthase resulting in a glycerol and a cardiolipin.

Reactions:
1. Dihydroxyacetone phosphate + Hydrogen Ion + NADPH => NADP + Glycerol 3-phosphate; enzyme: glycerol-3-phosphate dehydrogenase (aerobic); EC 1.1.1.94
2. CDP-DG(15:0cycw5/18:1(9Z)) + Glycerol 3-phosphate => Cytidine monophosphate + Hydrogen Ion + PGP(15:0cycw5/18:1(9Z)); EC 2.7.8.5
3. Water + PGP(15:0cycw5/18:1(9Z)) => PG(15:0cycw5/18:1(9Z)) + Phosphate; enzyme: phosphatidylglycerophosphatase
4. PG(15:0cycw5/18:1(9Z)) + PG(16:0/15:0cycw5) => Glycerol + CL(16:0/15:0cycw5/15:0cycw5/18:1(9Z)); enzyme: cardiolipin synthase (clsA); EC 2.7.8.-
5. acyl-[acp] + Glycerol 3-phosphate => a holo-[acyl-carrier protein] + LPA(16:0/0:0); enzyme: Glycerol-3-phosphate acyltransferase (plsB); EC 2.3.1.15
6. LPA(16:0/0:0) + acyl-[acp] => a holo-[acyl-carrier protein] + PA(16:0/15:0cycw5); EC 2.3.1.51
7. PA(16:0/15:0cycw5) + Cytidine triphosphate + Hydrogen Ion => Pyrophosphate + CDP-DG(16:0/15:0cycw5)
8. L-Serine + CDP-DG(16:0/15:0cycw5) => Cytidine monophosphate + PS(16:0/15:0cycw5) + Hydrogen Ion
9. PS(16:0/15:0cycw5) + Hydrogen Ion => Carbon dioxide + PE(16:0/15:0cycw5); enzyme: Phosphatidylserine decarboxylase proenzyme (psd)
10. PG(15:0cycw5/18:1(9Z)) + PE(16:0/15:0cycw5) => Ethanolamine + CL(16:0/15:0cycw5/15:0cycw5/18:1(9Z))
11. LPA(16:0/0:0) + 9,10-Methylenetetradecanoyl-CoA => Coenzyme A + PA(16:0/15:0cycw5)
12. Palmityl-CoA + Glycerol 3-phosphate => Coenzyme A + LPA(16:0/0:0); enzyme: Glycerol-3-phosphate acyltransferase (plsB)

Linked pathways:
Glycolysis and Pyruvate Dehydrogenase (SMP0000807) via Dihydroxyacetone phosphate

Proteins:
Cardiolipin synthase A (clsA, B7V5T6); acyl-[acp]; Phosphatidylserine decarboxylase proenzyme (psd, A6VD70); Glycerol-3-phosphate acyltransferase (plsB, B7V2U0)

Metabolites:
9,10-Methylenetetradecanoyl-CoA; CDP-DG(15:0cycw5/18:1(9Z)); CDP-DG(16:0/15:0cycw5); CL(16:0/15:0cycw5/15:0cycw5/18:1(9Z)); Carbon dioxide; Coenzyme A; Cytidine monophosphate; Cytidine triphosphate; Dihydroxyacetone phosphate; Ethanolamine; Glycerol; Glycerol 3-phosphate; Hydrogen Ion; L-Serine; LPA(16:0/0:0); NADP; NADPH; PA(16:0/15:0cycw5); PE(16:0/15:0cycw5); PG(15:0cycw5/18:1(9Z)); PG(16:0/15:0cycw5); PGP(15:0cycw5/18:1(9Z)); PS(16:0/15:0cycw5); Palmityl-CoA; Phosphate; Pyrophosphate; Water; a holo-[acyl-carrier protein]